One subsystem of Model Exported from COBRA Toolbox (emilpaulitz/PCM), a genome-scale metabolic model of Arabidopsis thaliana: 4 reactions and 4 genes.

1. PRAM_GAR lygase, EC 6.3.4.13
   Adenosine 5-triphosphate + Glycine + 5-phospho-beta-D-ribosylaminium -> Adenosine 5-diphosphate + Orthophosphate + H+, proton + 5-phosphoribosylglycineamide  (chloroplast)
   Genes: LOC104420871
   Rhea 17453, 17454; KEGG R04144; MetaNetX MNXR188698

2. 5-phosphoribosylamine:diphosphate phospho-alpha-D-ribosyltransferase (glutamate-amidating), EC 2.4.2.14
   Diphosphate, Pyrophosphate + Glutamate + 5-phospho-beta-D-ribosylaminium <-> H2O, water + Glutamine + 5-Phosphoribosyl 1-pyrophosphate  (chloroplast)
   Genes: lcl_NC_052618.1_prot_XP_010066233.2_1650
   Rhea 14905, 14906; KEGG R01072; MetaNetX MNXR188137

3. FGAM_L-glutamate amido-ligase, EC 6.3.5.3
   H2O, water + Adenosine 5-triphosphate + Glutamine + 5-phosphoribosyl-formylglycinamide -> Adenosine 5-diphosphate + Orthophosphate + Glutamate + H+, proton + 5-phosphoribosyl-N-formyl glycineamidine  (chloroplast)
   Rhea 17129, 17130; KEGG R04463; MetaNetX MNXR165854

4. 2-Formamido-5-phospo-ribosyl acetamide cyclo-ligase, EC 6.3.3.1
   Adenosine 5-triphosphate + 5-phosphoribosyl-N-formyl glycineamidine -> Adenosine 5-diphosphate + Orthophosphate + H+, proton + 5-Aminoimidazole ribonucleotide  (chloroplast)
   Genes: lcl_NC_052612.1_prot_XP_039156708.1_3591 or lcl_NC_052616.1_prot_XP_010041721.2_2267
   Rhea 23032, 23033; KEGG R04208; MetaNetX MNXR108734

Subsystem: MetaCyc:5-aminoimidazole ribonucleotide biosynthesis I